Path2Models BMID000000141886: Valine, leucine and isoleucine biosynthesis
Organism: Streptosporangium roseum (strain ATCC 12428 / DSM 43021 / JCM 3005 / NI 9100)
24 reactions and 35 genes.
The model assigns no subsystems; reactions are grouped by the KEGG pathway of their KEGG reaction, so a group may be only a fragment of its pathway. Arrows are two-way because the pipeline did not curate directions.

1. R03898, EC 4.2.1.35
   H2O + citraconate(2-) <-> D-erythro-3-methylmalate(2-)  (intracellular)
   Genes: Sros_8017 or Sros_8018
   KEGG R03898

2. (2R,3S)-3-methylmalate:NAD+ oxidoreductase, EC 1.1.1.85, 1.1.1.n5
   NADH(2-) + CO(2) + 2-oxobutanoate <-> D-erythro-3-methylmalate(2-) + NAD(+)  (intracellular)
   Genes: Sros_8042
   KEGG R00994

3. L-Valine:NAD+ oxidoreductase(deaminating), EC 1.4.1.23, 1.4.1.9
   H(+) + NADH(2-) + NH4(+) + 3-methyl-2-oxobutanoate <-> L-valine zwitterion + H2O + NAD(+)  (intracellular)
   Genes: Sros_8995 or Sros_5609 or Sros_6148 or Sros_8041
   KEGG R01434

4. 3-Isopropylmalate:NAD+ oxidoreductase, EC 1.1.1.85
   H(+) + NADH(2-) + (2S)-2-isopropyl-3-oxosuccinate(2-) <-> NAD(+) + (2R,3S)-3-isopropylmalate(2-)  (intracellular)
   Genes: Sros_8042 or MetaCyc_GI0V_8106_MONOMER
   KEGG R04426

5. 3-Isopropylmalate hydro-lyase, EC 4.2.1.33
   (2R,3S)-3-isopropylmalate(2-) <-> 2-isopropylmaleate(2-) + H2O  (intracellular)
   Genes: Sros_8017 or Sros_8018 or MetaCyc_GI0V_8078_MONOMER or MetaCyc_GI0V_8079_MONOMER
   KEGG R04001

6. 2-Isopropylmalate hydro-lyase, EC 4.2.1.33
   (2S)-2-isopropylmalate(2-) <-> 2-isopropylmaleate(2-) + H2O  (intracellular)
   Genes: Sros_8017 or Sros_8018 or MetaCyc_GI0V_8079_MONOMER
   KEGG R03968

7. L-leucine:NAD+ oxidoreductase (deaminating), EC 1.4.1.9
   H(+) + NADH(2-) + NH4(+) + 4-methyl-2-oxopentanoate <-> L-leucine zwitterion + H2O + NAD(+)  (intracellular)
   Genes: Sros_5609 or Sros_6148 or Sros_8041 or MetaCyc_GI0V_9074_MONOMER
   KEGG R01088

8. L-Leucine:2-oxoglutarate aminotransferase, EC 2.6.1.42, 2.6.1.6, 2.6.1.67
   4-methyl-2-oxopentanoate + L-glutamate <-> L-leucine zwitterion + 2-oxoglutarate  (intracellular)
   Genes: Sros_5609 or Sros_6148 or Sros_8041 or MetaCyc_GI0V_5639_MONOMER or MetaCyc_GI0V_6183_MONOMER or MetaCyc_GI0V_8105_MONOMER
   KEGG R01090

9. L-Valine:2-oxoglutarate aminotransferase, EC 2.6.1.42, 2.6.1.6
   3-methyl-2-oxobutanoate + L-glutamate <-> L-valine zwitterion + 2-oxoglutarate  (intracellular)
   Genes: Sros_5609 or Sros_6148 or Sros_8041 or Sros_8995 or MetaCyc_GI0V_5639_MONOMER or MetaCyc_GI0V_6183_MONOMER or MetaCyc_GI0V_8105_MONOMER
   KEGG R01214

10. L-Isoleucine:2-oxoglutarate aminotransferase, EC 2.6.1.42, 2.6.1.67
   2-oxoglutarate + L-isoleucine zwitterion <-> (S)-3-methyl-2-oxovalerate + L-glutamate  (intracellular)
   Genes: Sros_5609 or Sros_6148 or Sros_8041 or MetaCyc_GI0V_5639_MONOMER or MetaCyc_GI0V_6183_MONOMER or MetaCyc_GI0V_8105_MONOMER
   KEGG R02199

11. (R)-2,3-Dihydroxy-3-methylpentanoate hydro-lyase, EC 4.2.1.9
   H2O + (S)-3-methyl-2-oxovalerate <-> (2R,3R)-2,3-dihydroxy-3-methylpentanoate  (intracellular)
   Genes: Sros_7332 or MetaCyc_GI0V_7388_MONOMER
   KEGG R05070

12. (R)-2,3-Dihydroxy-3-methylpentanoate:NADP+ oxidoreductase (isomerizing), EC 1.1.1.86
   H(+) + (R)-3-hydroxy-3-methyl-2-oxopentanoate + NADPH <-> (2R,3R)-2,3-dihydroxy-3-methylpentanoate + NADP(+)  (intracellular)
   Genes: Sros_8057
   KEGG R05068

13. (R)-2,3-Dihydroxy-3-methylbutanoate:NADP+ oxidoreductase (isomerizing), EC 1.1.1.86
   H(+) + 3-hydroxy-3-methyl-2-oxobutanoate + NADPH <-> NADP(+) + 2,3-dihydroxy-3-methylbutanoate  (intracellular)
   Genes: Sros_8057
   KEGG R04440

14. 2,3-Dihydroxy-3-methylbutanoate hydro-lyase, EC 4.2.1.9
   2,3-dihydroxy-3-methylbutanoate <-> H2O + 3-methyl-2-oxobutanoate  (intracellular)
   Genes: Sros_7332 or MetaCyc_GI0V_7388_MONOMER
   KEGG R01209, R04441

15. acetyl-CoA:3-methyl-2-oxobutanoate C-acetyltransferase (thioester-hydrolysing, carboxymethyl-forming), EC 2.3.3.13, 4.1.3.12
   H2O + acetyl-CoA(4-) + 3-methyl-2-oxobutanoate <-> H(+) + CoA + (2S)-2-isopropylmalate(2-)  (intracellular)
   Genes: Sros_2310 or Sros_8038 or MetaCyc_GI0V_2328_MONOMER or MetaCyc_GI0V_3820_MONOMER
   KEGG R01213

16. L-Valine:pyruvate aminotransferase, EC 2.6.1.66
   3-methyl-2-oxobutanoate + L-alanine zwitterion <-> L-valine zwitterion + pyruvate  (intracellular)
   Genes: Sros_5609 or Sros_6148 or Sros_8041 or Sros_8995
   KEGG R01215

17. pyruvate:2-oxobutanoate acetaldehydetransferase (decarboxylating), EC 2.2.1.6, 4.1.3.18
   H(+) + 2-oxobutanoate + pyruvate <-> (S)-2-hydroxy-2-ethyl-3-oxobutanoate + CO(2)  (intracellular)
   Genes: Sros_8058 or Sros_8059 or Sros_8313 or MetaCyc_GI0V_8122_MONOMER or MetaCyc_GI0V_8123_MONOMER or MetaCyc_GI0V_8377_MONOMER
   KEGG R08648

18. (S)-2-Aceto-2-hydroxybutanoate:NADP+ oxidoreductase (isomerizing), EC 1.1.1.86, 5.4.99.3
   (S)-2-hydroxy-2-ethyl-3-oxobutanoate <-> (R)-3-hydroxy-3-methyl-2-oxopentanoate  (intracellular)
   Genes: Sros_8057
   KEGG R05069

19. pyruvate:pyruvate acetaldehydetransferase (decarboxylating), EC 2.2.1.6, 4.1.3.18
   H(+) + 2 pyruvate <-> CO(2) + 2-acetyllactate  (intracellular)
   Genes: Sros_8058 or Sros_8059 or Sros_8313 or MetaCyc_GI0V_8122_MONOMER or MetaCyc_GI0V_8123_MONOMER or MetaCyc_GI0V_8377_MONOMER
   KEGG R00006, R00226

20. 2-Acetolactate methylmutase, EC 1.1.1.86, 5.4.99.3
   3-hydroxy-3-methyl-2-oxobutanoate <-> 2-acetyllactate  (intracellular)
   Genes: Sros_8057
   KEGG R03052, R05071

21. R01652, EC 1.1.1.85
   H(+) + (2S)-2-isopropyl-3-oxosuccinate(2-) <-> CO(2) + 4-methyl-2-oxopentanoate  (intracellular)
   Genes: Sros_8042
   KEGG R01652

22. L-Isoleucine:NAD+ oxidoreductase(deaminating), EC 1.4.1.9
   H2O + L-isoleucine zwitterion + NAD(+) <-> H(+) + NADH(2-) + NH4(+) + (S)-3-methyl-2-oxovalerate  (intracellular)
   Genes: Sros_5609 or Sros_6148 or Sros_8041
   KEGG R02196

23. L-threonine ammonia-lyase (2-oxobutanoate-forming), EC 4.3.1.19
   NH4(+) + 2-oxobutanoate <-> L-threonine zwitterion  (intracellular)
   Genes: Sros_2589 or Sros_4119 or Sros_4565 or Sros_8547 or MetaCyc_GI0V_2611_MONOMER or MetaCyc_GI0V_4149_MONOMER or MetaCyc_GI0V_4595_MONOMER or MetaCyc_GI0V_8618_MONOMER
   KEGG R00996

24. (R)-2-Methylmalate hydro-lyase, EC 4.2.1.35
   H2O + citraconate(2-) <-> D-citramalate(2-)  (intracellular)
   Genes: Sros_8017 or Sros_8018
   KEGG R03896

Genes: Sros_2589, Sros_4119, Sros_4565, Sros_8547, MetaCyc_GI0V_2611_MONOMER, MetaCyc_GI0V_4149_MONOMER, MetaCyc_GI0V_4595_MONOMER, MetaCyc_GI0V_8618_MONOMER, Sros_5609, Sros_6148, Sros_8041, Sros_8995, MetaCyc_GI0V_5639_MONOMER, MetaCyc_GI0V_6183_MONOMER, MetaCyc_GI0V_8105_MONOMER, Sros_8017, Sros_8018, Sros_8042, Sros_8057, MetaCyc_GI0V_8079_MONOMER, MetaCyc_GI0V_8106_MONOMER, MetaCyc_GI0V_8078_MONOMER, Sros_2310, Sros_8038, MetaCyc_GI0V_2328_MONOMER, MetaCyc_GI0V_3820_MONOMER, Sros_7332, MetaCyc_GI0V_7388_MONOMER, Sros_8058, Sros_8059, Sros_8313, MetaCyc_GI0V_8122_MONOMER, MetaCyc_GI0V_8123_MONOMER, MetaCyc_GI0V_8377_MONOMER, MetaCyc_GI0V_9074_MONOMER